Plant polysaccharide degradation in Bacillus cereus BAG1X1 3
Subsystem of AGORA2 Bacillus cereus BAG1X1 3, a genome-scale metabolic model of Bacillus cereus BAG1X1 3, version 2.01. It holds 5 reactions and 4 genes.

- Apigenin 7-O-beta-D-glucoside + UDP-apiose <-> Apigenin 7-O-[beta-D-apiosyl-(1->2)-beta-D-glucoside] + H+ + UDP in the cytosol. UDP-apiose:apigenin 7-O-beta-D-glucoside 2-O-beta-D-apiofuranosyltransferase, encoded by ICG_RS05725.
- 2 H2O + Kestose (2 fru, 1 glc inulin-type fructo-oligosaccharide) -> 2 D-Fructose + D-glucose in the extracellular space. Beta-2-1 fructan degradation, extracellular (EC 3.2.1.65), no gene assigned.
- 4 H2O + Kestopentaose (4 fru, 1 glc inulin-type fructo-oligosaccharide) -> 4 D-Fructose + D-glucose in the extracellular space. Beta-2-1 fructan degradation, extracellular (EC 3.2.1.65), no gene assigned.
- 3 H2O + Kestotetraose (3 fru, 1 glc inulin-type fructo-oligosaccharide) -> 3 D-Fructose + D-glucose in the extracellular space. Beta-2-1 fructan degradation, extracellular (EC 3.2.1.65), no gene assigned.
- H2O + Sucrose -> D-Fructose + D-glucose in the cytosol. sucrose hydrolyzing enzyme (EC 3.2.1.26), encoded by ICG_RS07720 or WP_001044717.1 or WP_000415217.1. MetaNetX MNXR93687.

Genes: ICG_RS05725, ICG_RS07720, WP_001044717.1, WP_000415217.1